AGORA2 Escherichia coli C 34666: Tyrosine metabolism
Organism: Escherichia coli C 34666
19 reactions and 31 genes.

1. 3, 4-Dihydroxyphenylethyleneglycol:NAD+ Oxidoreductase, EC 1.1.1.1
   3,4-Dihydroxymandelaldehyde + H+ + NADH <-> 3,4-Dihydroxyphenylethyleneglycol + NAD+  (cytosol)
   Genes: ECC34666_RS15100 or ECC34666_RS21465 or ECC34666_RS00880 or ECC34666_RS04370 or ECC34666_RS16095 or WP_000737352.1 or WP_000855625.1

2. 3-Hydroxyphenylacetate,NADH:oxygen oxidoreductase (3-hydroxylating), EC 1.14.13.3
   3-Hydroxyphenylacetate + H+ + NADH + O2 -> (3,4-dihydroxyphenyl)acetate + H2O + NAD+  (cytosol)
   Genes: ECC34666_RS00180

3. 3,4-dihydroxyphenylacetate 2,3-dioxygenase, EC 1.13.11.15
   (3,4-dihydroxyphenyl)acetate + O2 -> 5-Carboxymethyl-2-hydroxymuconate semialdehyde + H+  (cytosol)
   Genes: (ECC34666_RS00150 or WP_001456897.1) or (ECC34666_RS00150 or WP_001456897.1)

4. 4 carboxy 2 hydroxymuconate 6 semialdehyde dehydrogenase, EC 1.1.1.312
   5-Carboxymethyl-2-hydroxymuconate semialdehyde + H2O + NAD+ -> 5-Carboxymethyl-2-hydroxymuconate + 2 H+ + NADH  (cytosol)
   Genes: WP_000757512.1 or ECC34666_RS00145

5. 5 carboxymethyl 2 hydroxymuconate delta isomerase, EC 5.3.3.10
   5-Carboxymethyl-2-hydroxymuconate <-> 5-Carboxy-2-oxohept-3-enedioate  (cytosol)
   Genes: ECC34666_RS00155

6. 5 carboxy 2 oxohept 3 enedioate decarboxylation, EC 4.1.1.68
   5-Carboxy-2-oxohept-3-enedioate + H+ -> 2-Hydroxyhepta-2-4-dienedioate + CO2  (cytosol)
   Genes: ECC34666_RS00140

7. 2-hydroxyhepta-2,4-diene-1,7-dioate isomerase, EC 4.1.1.68
   2-Hydroxyhepta-2-4-dienedioate <-> 2-Oxohept-3-ene-1,7-dioate  (cytosol)
   Genes: ECC34666_RS00140 or WP_000679092.1

8. 2-oxo-hept-3-ene-1,7-dioate hydratase, EC 4.2.1.-
   2-Oxohept-3-ene-1,7-dioate + H2O -> 2,4-Dihydroxyhept-2-enedioate  (cytosol)
   Genes: ECC34666_RS00160 or WP_001376140.1

9. 2,4-dihydroxyhept-2-ene-1,7-dioic acid aldolase, EC 4.1.2.52
   2,4-Dihydroxyhept-2-enedioate -> Pyruvate + Succinic semialdehyde  (cytosol)
   Genes: WP_000431698.1 or ECC34666_RS00165

10. Arogenate dehydrogenase (NAD+), EC 1.3.1.43
   L-Arogenate + NAD+ <-> CO2 + NADH + L-tyrosine  (cytosol)
   Genes: 1116002.3.3534_10_23.peg

11. 2-iminoacetate synthase
   S-Adenosyl-L-methionine + NADPH + L-tyrosine <-> 5-Deoxyadenosine + H+ + Iminoglycine + L-methionine + NADP+ + p-Cresol  (cytosol)
   Genes: 1116002.3.5032.peg

12. Tyrosine Transaminase, EC 2.6.1.1, 2.6.1.5, 2.6.1.57, 2.6.1.9
   2-Oxoglutarate + L-tyrosine <-> 3-(4-hydroxyphenyl)pyruvate + L-glutamate  (cytosol)
   Genes: 1116002.3.1557_21.peg or 1116002.3.2917_20.peg or 1116002.3.5107_16.peg or 1116002.3.5507_21.peg

13. 4-Hydroxyphenylpyruvate:Oxygen Oxidoreductase, EC 1.13.11.27
   3-(4-hydroxyphenyl)pyruvate + O2 -> CO2 + homogentisate  (cytosol)
   Genes: ECC34666_RS01225 or ECC34666_RS01225

14. 4-Hydroxyphenylpyruvate:oxygen oxidoreductase (decarboxylating)
   2 3-(4-hydroxyphenyl)pyruvate + O2 -> 2 4-hydroxyphenylacetate + 2 CO2  (cytosol)
   Genes: WP_001484458.1

15. 4-hydroxyphenylacetate,nadh[c]:oxygen oxidoreductase (3-hydroxylating), EC 1.14.13.3
   4-hydroxyphenylacetate + H+ + NADH + O2 -> (3,4-dihydroxyphenyl)acetate + H2O + NAD+  (cytosol)
   Genes: ECC34666_RS00180

16. 3-Maleylpyruvate cis-trans-isomerase
   Maleylpyruvate <-> 3-Fumarylpyruvate  (cytosol)
   Genes: WP_003952769.1 or WP_000861334.1

17. prephenate dehydrogenase, EC 1.3.1.12
   NAD+ + Prephenate -> 3-(4-hydroxyphenyl)pyruvate + CO2 + NADH  (cytosol)
   Genes: 1116002.3.3534_10_23.peg

18. PrephenateNADP+ oxidoreductase(decarboxylating), EC 1.3.1.13
   NADP+ + Prephenate -> 3-(4-hydroxyphenyl)pyruvate + CO2 + NADPH  (cytosol)
   Genes: ECC34666_RS09330

19. Tyramine:Oxygen Oxidoreductase (Deaminating) (Flavin-Containing) (Cytosol), EC 1.4.3.21, 1.4.3.4, 1.4.9.2, 1.4.99.4
   H2O + O2 + Tyramine -> (4-hydroxyphenyl)acetaldehyde + Hydrogen peroxide + Ammonium  (cytosol)
   Genes: ECC34666_RS15510

Genes: 1116002.3.5032.peg, ECC34666_RS15100, ECC34666_RS21465, ECC34666_RS00880, ECC34666_RS04370, ECC34666_RS16095, WP_000737352.1, WP_000855625.1, ECC34666_RS01225, WP_001484458.1, ECC34666_RS00180, WP_000757512.1, ECC34666_RS00145, ECC34666_RS00140, ECC34666_RS00155, WP_000431698.1, ECC34666_RS00165, ECC34666_RS00150, WP_001456897.1, WP_000679092.1, 1116002.3.3534_10_23.peg, WP_003952769.1, WP_000861334.1, ECC34666_RS00160, WP_001376140.1, ECC34666_RS09330, ECC34666_RS15510, 1116002.3.1557_21.peg, 1116002.3.2917_20.peg, 1116002.3.5107_16.peg, 1116002.3.5507_21.peg